Phosphatidylethanolamine Biosynthesis PE(22:0/LTE4) (SMP0127571, PW129190)

Organism: Homo sapiens
Category: Metabolite Pathway / Metabolic

Summary:
Phosphatidylethanolamines (PE) are a class of phospholipids that incorporate a phosphoric acid headgroup into a diacylglycerol backbone. They are the second most abundant phospholipid in eukaryotic cell membranes, and contrary to phosphatidylcholine, it is concentrated with phosphatidylserine in the cell membrane's inner leaflet. In Homo sapiens, there exist two phosphatidylethanolamine biosynthesis pathways. In the visualization, all enzymes that are dark green in colour are membrane-localized. The first pathway synthesizes phosphatidylethanolamine from ethanolamine via the Kennedy pathway. First, the cytosol-localized enzyme choline/ethanolamine kinase catalyzes the conversion of choline into phosphocholine. Second, choline-phosphate cytidylyltransferase, localized to the endoplasmic reticulum membrane, catalyzes the conversion of phosphocholine to CDP-choline. Last, choline/ethanolaminephosphotransferase catalyzes phosphatidylcholine biosynthesis from CDP-choline. It requires either magnesium or manganese ions as cofactors. Phosphatidylethanolamine is also synthesized from phosphatidylserine at the mitochondrial inner membrane by phosphatidylserine decarboxylase. Phosphatidylserine, itself, is synthesized using a base-exchange reaction with phosphatidylcholine. This reaction is catalyzed by phosphatidylserine synthase which is located in the endoplasmic reticulum membrane.

Proteins:
Choline/ethanolamine kinase (CHKB, Q9Y259); Ethanolamine-phosphate cytidylyltransferase (PCYT2, Q99447); PhosphatidylSerine SYnthase; Choline/EthanolaminePhosphoTransferase

Genes in the diagram:
CHKA, PTDSS1, PISD, CEPT1

Metabolites:
Adenosine diphosphate; Adenosine triphosphate; Carbon dioxide; CDP-ethanolamine; Choline; Cytidine monophosphate; Cytidine triphosphate; Ethanolamine; Hydrogen Ion; L-Serine; O-Phosphoethanolamine; Phosphatidylcholine; Pyrophosphate

Reactions among these elements:
1. Ethanolamine + Adenosine triphosphate => O-Phosphoethanolamine + Adenosine diphosphate + Hydrogen Ion; enzyme: Choline/ethanolamine kinase (CHKA)
2. Cytidine triphosphate + O-Phosphoethanolamine => Pyrophosphate + CDP-ethanolamine; enzyme: Ethanolamine-phosphate cytidylyltransferase (PCYT2)

References:
PMID 22791820, PMID 10893425, PMID 19915674, PMID 1618328, PMID 16554811, PMID 15489334, PMID 9083101, PMID 14702039